Pathway: Tyrosine metabolism - Streptococcus dysgalactiae subsp. equisimilis 167
KEGG pathway sdq00350
Organism: Streptococcus dysgalactiae subsp. equisimilis 167 (Prokaryotes > Bacteria > Bacilli > Streptococcus)
The steps and any description are KEGG's general ones. This genome's genes are matched to them by orthology.
Class: Metabolism > Amino acid metabolism

[Reactions]
- Succinate semialdehyde => Succinate. Succinate semialdehyde + NAD+ + H2O <=> Succinate + NADH + H+ (R00713, EC 1.2.1.16). Catalysed by succinate-semialdehyde dehydrogenase / glutarate-semialdehyde dehydrogenase: gabD (SDSE167_1259), SDSE167_1260.
- Succinate semialdehyde => Succinate. Succinate semialdehyde + NADP+ + H2O <=> Succinate + NADPH + H+ (R00714, EC 1.2.1.16, 1.2.1.79). Catalysed by succinate-semialdehyde dehydrogenase / glutarate-semialdehyde dehydrogenase: gabD, SDSE167_1260.
- 3,4-Dihydroxyphenylethyleneglycol <=> 3,4-Dihydroxymandelaldehyde. 3,4-Dihydroxyphenylethyleneglycol + NAD+ <=> 3,4-Dihydroxymandelaldehyde + NADH + H+ (R04880, EC 1.1.1.1). Catalysed by acetaldehyde dehydrogenase / alcohol dehydrogenase: SDSE167_2085, adh2 (SDSE167_0066); alcohol dehydrogenase, propanol-preferring: adhA (SDSE167_0067).
